One subsystem of Path2Models BMID000000141790, a genome-scale metabolic model of Halomicrobium mukohataei (strain ATCC 700874 / DSM 12286 / JCM 9738 / NCIMB 13541): 16 reactions and 16 genes.
The model assigns no subsystems; reactions are grouped by the KEGG pathway of their KEGG reaction, so a group may be only a fragment of its pathway. Arrows are two-way because the pipeline did not curate directions.

1. Acetyl-CoA:acetyl-CoA C-acetyltransferase, EC 2.3.1.16, 2.3.1.9
   CoA + acetoacetyl-CoA(4-) <-> 2 acetyl-CoA(4-)  (intracellular)
   Genes: HMUK_RS11010 [Hmuk_2284] or HMUK_RS13610 [Hmuk_2810]

2. 3-Oxopropanoate:NAD+ oxidoreductase (decarboxylating, CoA-acetylating), EC 1.2.1.-, 1.2.1.18, 1.2.1.27
   CoA + 3-oxopropanoate + NAD(+) <-> NADH(2-) + CO(2) + acetyl-CoA(4-)  (intracellular)
   Genes: HMUK_RS01500 [Hmuk_0324] or MetaCyc_GCKD_326_MONOMER

3. 3-Oxopropanoate:NADP+ oxidoreductase (decarboxylating, CoA-acetylating), EC 1.2.1.-, 1.2.1.18
   CO(2) + acetyl-CoA(4-) + NADPH <-> CoA + 3-oxopropanoate + NADP(+)  (intracellular)
   Genes: HMUK_RS01500 [Hmuk_0324]

4. beta-alanine:2-oxoglutarate aminotransferase, EC 2.6.1.19, 2.6.1.55
   3-oxopropanoate + L-glutamate <-> beta-alanine zwitterion + 2-oxoglutarate  (intracellular)
   Genes: HMUK_RS10630 [Hmuk_2207]

5. L-Alanine:3-oxopropanoate aminotransferase, EC 2.6.1.18
   3-oxopropanoate + L-alanine zwitterion <-> beta-alanine zwitterion + pyruvate  (intracellular)
   Genes: HMUK_RS10630 [Hmuk_2207]

6. 3-oxopropanoate:NADP+ oxidoreductase (CoA-malonylating), EC 1.2.1.-, 1.2.1.18, 1.2.1.75
   H(+) + malonyl-CoA(5-) + NADPH <-> CoA + 3-oxopropanoate + NADP(+)  (intracellular)
   Genes: HMUK_RS01500 [Hmuk_0324]

7. Acetyl-CoA:carbon-dioxide ligase (ADP-forming), EC 6.4.1.2
   H(+) + malonyl-CoA(5-) + ADP + phosphate <-> acetyl-CoA(4-) + ATP + bicarbonate  (intracellular)
   Genes: HMUK_RS12445 [Hmuk_2575]

8. (S)-Methylmalonate semialdehyde:NAD+ oxidoreductase (CoA-propanoylating), EC 1.2.1.27
   CoA + NAD(+) + (S)-methylmalonate semialdehyde <-> NADH(2-) + CO(2) + propionyl-CoA(4-)  (intracellular)
   Genes: HMUK_RS01500 [Hmuk_0324]

9. 3-Oxopropanoate:NAD+ oxidoreductase (decarboxylating, CoA-acetylating), EC 1.2.1.18
   H(+) + NADH(2-) + (R)-methylmalonyl-CoA(5-) <-> CoA + NAD(+) + (S)-methylmalonate semialdehyde  (intracellular)
   Genes: HMUK_RS01500 [Hmuk_0324]

10. Propane-1,3-diol:NAD+ 1-oxidoreductase, EC 1.1.1.1, 1.1.1.202
   H(+) + NADH(2-) + propanal <-> propan-1-ol + NAD(+)  (intracellular)
   Genes: MetaCyc_GCKD_1426_MONOMER

11. Propionyladenylate:CoA propionyltransferase, EC 6.2.1.1, 6.2.1.17
   H(+) + AMP + propionyl-CoA(4-) <-> CoA + propanoyl-AMP(1-)  (intracellular)
   Genes: HMUK_RS09875 [Hmuk_2056] or acs [Hmuk_2167]

12. ATP:propanoate adenylyltransferase, EC 2.8.3.1, 6.2.1.1, 6.2.1.17
   H(+) + ATP + propionate <-> diphosphate(3-) + propanoyl-AMP(1-)  (intracellular)
   Genes: HMUK_RS09875 [Hmuk_2056] or acs [Hmuk_2167]

13. glycerone-phosphate phosphate-lyase (methylglyoxal-forming), EC 4.2.3.3
   methylglyoxal + phosphate <-> glycerone phosphate  (intracellular)
   Genes: HMUK_RS02800 [Hmuk_0594] or MetaCyc_GCKD_604_MONOMER

14. Succinate:CoA ligase (ADP-forming), EC 6.2.1.4, 6.2.1.5
   ADP + phosphate + succinyl-CoA(5-) <-> CoA + succinate(2-) + ATP  (intracellular)
   Genes: sucD [Hmuk_2713] or sucC [Hmuk_2714]

15. Succinate:CoA ligase (GDP-forming), EC 6.2.1.4
   H(+) + CoA + succinate(2-) + GTP <-> GDP(2-) + phosphate + succinyl-CoA(5-)  (intracellular)
   Genes: sucD [Hmuk_2713] or sucC [Hmuk_2714]

16. (R)-Methylmalonyl-CoA CoA-carbonylmutase, EC 5.4.99.2
   succinyl-CoA(5-) <-> (R)-methylmalonyl-CoA(5-)  (intracellular)
   Genes: HMUK_RS10425 [Hmuk_2165] or HMUK_RS13590 [Hmuk_2805] or HMUK_RS14000 [Hmuk_2889]

Genes: sucD, sucC, HMUK_RS11010, HMUK_RS13610, HMUK_RS10425, HMUK_RS13590, HMUK_RS14000, HMUK_RS01500, MetaCyc_GCKD_326_MONOMER, HMUK_RS10630, HMUK_RS02800, MetaCyc_GCKD_604_MONOMER, HMUK_RS09875, acs, HMUK_RS12445, MetaCyc_GCKD_1426_MONOMER

Subsystem: Propanoate metabolism